Folate Metabolism in an organism or community that the file does not name
Subsystem of conversion (BioSystemsUM/merlinv4_paper), a genome-scale metabolic model of an organism or community that the file does not name. It holds 7 reactions and 6 genes.
The model file names no subsystems; reactions are grouped by the subsystem or pathway that their identifiers have in BiGG, VMH, KEGG or MetaCyc, so a group may be only a fragment of its pathway.

reaction | equation | compartment | EC | gene rule | PMID
HPPK: 2Amino4hydroxy6hydroxymethyl78dihydropteridineC7H9N5O2+ATPC10H12N5O13P3<=>AMPC10H12N5O7P+H++2Amino4hydroxy6hydroxymethyl78dihydropteridinediphosphateC7H8N5O8P2 | ATP C10H12N5O13P3_C10H12N5O13P3 + 2 Amino 4 hydroxy 6 hydroxymethyl 7 8 dihydropteridine C7H9N5O2_C7H9N5O2 <=> AMP C10H12N5O7P_C10H12N5O7P + H+_H + 2 Amino 4 hydroxy 6 hydroxymethyl 7 8 dihydropteridine diphosphate C7H8N5O8P2_C7H8N5O8P2 | 4 | - | SYNPCC7942_RS11545 | -
FOLD3: 4-Aminobenzoate+2Amino4hydroxy6hydroxymethyl78dihydropteridinediphosphateC7H8N5O8P2=>Diphosphate+Dihydropteroate | 4-Aminobenzoate_C7H6NO2 + 2 Amino 4 hydroxy 6 hydroxymethyl 7 8 dihydropteridine diphosphate C7H8N5O8P2_C7H8N5O8P2 => Diphosphate_HO7P2 + Dihydropteroate_C14H13N6O3 | 4 | 2.5.1.15 | SYNPCC7942_RS11705 | -
MTHFC: 5,10-Methenyltetrahydrofolate+H2OH2O<=>10-Formyltetrahydrofolate+H+ | H2O H2O_H2O + 5,10-Methenyltetrahydrofolate_C20H20N7O6 <=> 10-Formyltetrahydrofolate_C20H21N7O7 + H+_H | 4 | 3.5.4.9, 1.5.1.15 | SYNPCC7942_RS04030 | -
FTHFD: 10-Formyltetrahydrofolate+H2OH2O=>H++Formate+5,6,7,8-Tetrahydrofolate | H2O H2O_H2O + 10-Formyltetrahydrofolate_C20H21N7O7 => 5,6,7,8-Tetrahydrofolate_C19H21N7O6 + Formate_CHO2 + H+_H | 4 | 3.5.1.10 | SYNPCC7942_RS05175 | -
MTHFR3: H++Nicotinamideadeninedinucleotidephosphate-reduced+5,10-Methylenetetrahydrofolate=>Nicotinamideadeninedinucleotidephosphate+5-Methyltetrahydrofolate | Nicotinamide adenine dinucleotide phosphate - reduced_C21H26N7O17P3 + 5,10-Methylenetetrahydrofolate_C20H21N7O6 + H+_H => Nicotinamide adenine dinucleotide phosphate_C21H25N7O17P3 + 5-Methyltetrahydrofolate_C20H23N7O6 | 4 | 1.5.1.20 | SYNPCC7942_RS06695 | -
GLYCL: Nicotinamideadeninedinucleotide+5,6,7,8-Tetrahydrofolate+Glycine=>Ammonium+Nicotinamideadeninedinucleotide-reduced+CO2CO2+5,10-Methylenetetrahydrofolate | 5,6,7,8-Tetrahydrofolate_C19H21N7O6 + Glycine_C2H5NO2 + Nicotinamide adenine dinucleotide_C21H26N7O14P2 => CO2 CO2_CO2 + Ammonium_H4N + 5,10-Methylenetetrahydrofolate_C20H21N7O6 + Nicotinamide adenine dinucleotide - reduced_C21H27N7O14P2 | 4 | 2.1.2.10, 1.4.4.2, 1.8.1.4 | SYNPCC7942_RS10380 | -
MTHFD: Nicotinamideadeninedinucleotidephosphate+5,10-Methylenetetrahydrofolate<=>5,10-Methenyltetrahydrofolate+Nicotinamideadeninedinucleotidephosphate-reduced | Nicotinamide adenine dinucleotide phosphate_C21H25N7O17P3 + 5,10-Methylenetetrahydrofolate_C20H21N7O6 <=> Nicotinamide adenine dinucleotide phosphate - reduced_C21H26N7O17P3 + 5,10-Methenyltetrahydrofolate_C20H20N7O6 | 4 | 1.5.1.5 | SYNPCC7942_RS04030 | -

Genes: SYNPCC7942_RS10380, SYNPCC7942_RS11545, SYNPCC7942_RS04030, SYNPCC7942_RS11705, SYNPCC7942_RS05175, SYNPCC7942_RS06695